Pentose phosphate pathway in an organism or community that the file does not name
Subsystem of SRR9220031.asm1 (Gibbons-Lab/2021_microbiome_course_data), a genome-scale metabolic model of an organism or community that the file does not name. It holds 14 reactions and 12 genes.
The model file names no subsystems; reactions are grouped by the subsystem or pathway that their identifiers have in BiGG, VMH, KEGG or MetaCyc, so a group may be only a fragment of its pathway.

1. Sedoheptulose 1,7-bisphosphate D-glyceraldehyde-3-phosphate-lyase, EC 4.1.2.13
   Sedoheptulose 1,7-bisphosphate <-> Dihydroxyacetone phosphate + D-Erythrose 4-phosphate  (cytosol)
   Genes: k141_92_12

2. Transaldolase, EC 2.2.1.2
   Glyceraldehyde 3-phosphate + Sedoheptulose 7-phosphate <-> D-Erythrose 4-phosphate + D-Fructose 6-phosphate  (cytosol)
   Genes: k141_18_44

3. Transketolase, EC 2.2.1.1
   D-Erythrose 4-phosphate + D-Xylulose 5-phosphate <-> D-Fructose 6-phosphate + Glyceraldehyde 3-phosphate  (cytosol)
   Genes: k141_18_43

4. Transketolase, EC 2.2.1.1
   Alpha-D-Ribose 5-phosphate + D-Xylulose 5-phosphate <-> Glyceraldehyde 3-phosphate + Sedoheptulose 7-phosphate  (cytosol)
   Genes: k141_18_43

5. Glucose 6-phosphate dehydrogenase, EC 1.1.1.363, 1.1.1.49
   D-Glucose 6-phosphate + Nicotinamide adenine dinucleotide phosphate <-> 6-phospho-D-glucono-1,5-lactone + H+ + Nicotinamide adenine dinucleotide phosphate - reduced  (cytosol)
   Genes: k141_78_90

6. 6-phosphogluconolactonase, EC 3.1.1.31
   6-phospho-D-glucono-1,5-lactone + H2O -> 6-Phospho-D-gluconate + H+  (cytosol)
   Genes: k141_78_88 or k141_78_90 or k141_81_43

7. 6-phosphogluconate dehydratase, EC 4.2.1.12
   6-Phospho-D-gluconate -> 2-Dehydro-3-deoxy-D-gluconate 6-phosphate + H2O  (cytosol)
   Genes: k141_66_64

8. 2-dehydro-3-deoxy-phosphogluconate aldolase, EC 4.1.2.14, 4.1.2.55
   2-Dehydro-3-deoxy-D-gluconate 6-phosphate -> Glyceraldehyde 3-phosphate + Pyruvate  (cytosol)

9. Phosphogluconate dehydrogenase, EC 1.1.1.351, 1.1.1.44
   6-Phospho-D-gluconate + Nicotinamide adenine dinucleotide phosphate -> CO2 + Nicotinamide adenine dinucleotide phosphate - reduced + D-Ribulose 5-phosphate  (cytosol)
   Genes: k141_78_87

10. Ribulose 5-phosphate 3-epimerase, EC 5.1.3.1
   D-Ribulose 5-phosphate <-> D-Xylulose 5-phosphate  (cytosol)
   Genes: k141_72_8

11. Phosphoketolase (xylulose-5-phosphate utilizing)
   Phosphate + D-Xylulose 5-phosphate -> Acetyl phosphate + Glyceraldehyde 3-phosphate + H2O  (cytosol)
   Genes: k141_73_5

12. Ribose-5-phosphate isomerase, EC 5.3.1.6
   Alpha-D-Ribose 5-phosphate <-> D-Ribulose 5-phosphate  (cytosol)
   Genes: k141_32_8

13. Glucose 6 phosphate isomerase, EC 5.1.3.15, 5.3.1.9
   D-Glucose 6-phosphate <-> Beta D glucose 6 phosphate  (cytosol)
   Genes: k141_74_149

14. Beta-D-Glucose-6-phosphate NADP+ 1-oxoreductase, EC 1.1.1.363, 1.1.1.49
   Beta D glucose 6 phosphate + Nicotinamide adenine dinucleotide phosphate -> 6-phospho-D-glucono-1,5-lactone + H+ + Nicotinamide adenine dinucleotide phosphate - reduced  (cytosol)
   Genes: k141_78_90